One subsystem of BL7 (wtscott31/megasphaera-mjr8396c-gem), a genome-scale metabolic model of an organism or community that the file does not name: 3 reactions and 1 gene.

1. N-Acetyl-D-glucosamine-6-phosphate amidohydrolase, EC 3.5.1.25
   H2O + N-Acetyl-D-glucosamine 6-phosphate => Acetate + D-Glucosamine phosphate  (cytosol)
   Genes: APHX01000061_1_26

2. N-Acetyl-D-galactosamine 6-phosphate amidohydrolase, EC 3.5.1.25
   H2O + N-Acetyl-D-galactosamine 6-phosphate <=> Acetate + D-Galactosamine 6-phosphate  (cytosol)
   Genes: APHX01000061_1_26

3. ATP:D-tagatose-6-phosphate 1-phosphotransferase, EC 2.7.1.56
   ATP + D-Tagatose 6-phosphate => H+ + ADP + D-Tagatose 1,6-biphosphate  (cytosol)

Subsystem: D-galactosamine and N-acetyl-D-galactosamine degradation